AGORA2 Bacteroides ovatus SD CC 2a, a genome-scale metabolic model of Bacteroides ovatus SD CC 2a: subsystems with one or two reactions

- 4-nitrophenyl phosphate(2-) + Water -> proton + hydrogenphosphate + 4-Hydroxynitrobenzene, p-Nitrophenol in the cytosol. 4-Nitrophenyl phosphate phosphohydrolase (EC 3.1.3.1, 3.1.3.2, 3.1.3.41), encoded by (702444.3.peg.1647 and 702444.3.peg.1779 and 702444.3.peg.1780 and 702444.3.peg.1781 and 702444.3.peg.463) or 702444.3.peg.2262 or 702444.3.peg.555.
Subsystem: Aminobenzoate degradation

- L-cysteinylglycine + Water -> L-cysteine + Glycine in the cytosol. Alanyl Aminopeptidase (Cys-Gly) (EC 3.4.11.1, 3.4.11.2, 3.4.11.23, 3.4.13.-, 3.4.13.18), encoded by 702444.3.peg.2600 or 702444.3.peg.271 or 702444.3.peg.3428 or 702444.3.peg.3883 or 702444.3.peg.994.
Subsystem: Glutathione metabolism

- L-aspartate + proton -> beta-alanine + Carbon dioxide in the cytosol. Aspartate 1-Decarboxylase (EC 4.1.1.11, 4.1.1.15), encoded by 702444.3.4260.peg.
Subsystem: Beta-alanine metabolism

- 2-Carboxy-2,5-dihydro-5-oxofuran-2-acetate + proton -> 5-Oxo-4,5-dihydrofuran-2-acetate + Carbon dioxide in the cytosol. 4-carboxymuconolactone decarboxylase (EC 4.1.1.44), encoded by 702444.3.peg.4952.
Subsystem: Benzoate degradation

- Dimethylallyl diphosphate + Isopentenyl diphosphate -> Geranyl diphosphate + Diphosphate in the cytosol. Dimethylallyltranstransferase (EC 2.5.1.1), encoded by 702444.3.peg.1330 or 702444.3.peg.3402.
- Geranyl diphosphate + Isopentenyl diphosphate -> Farnesyl diphosphate + Diphosphate in the cytosol. Geranyltranstransferase (EC 2.5.1.10), encoded by 702444.3.peg.1330 or 702444.3.peg.3402.
Subsystem: Cholesterol metabolism

- dTTP + D-Glucose 1-phosphate + proton -> dTDP-glucose(2-) + Diphosphate in the cytosol. Glucose-1-Phosphate Thymidylyltransferase (EC 2.7.7.24), encoded by 702444.3.peg.4201 and 702444.3.peg.4489.
- dTDP-glucose(2-) -> dTDP-4-dehydro-6-deoxy-alpha-D-glucose(2-) + Water in the cytosol. DTDPglucose 4, 6-Dehydratase (EC 4.2.1.46), encoded by (702444.3.peg.2519 and 702444.3.peg.4490) or 702444.3.peg.2527.
Subsystem: Nucleotide sugar metabolism

- Water + Lactulose -> D-Fructose + D-Galactose in the cytosol. B-galactosidase (Lactulose), encoded by 702444.3.286_12.peg.
Subsystem: Heparan sulfate degradation

- ATP + L-glutamate + tRNA (Glu) -> AMP + L-Glutamyl-tRNA(Glu) + Diphosphate in the cytosol. Glutamyl-tRNA synthetase (EC 6.1.1.17), encoded by 702444.3.peg.952.
Subsystem: tRNA Charging

- GTP + Water -> 7,8-dihydroneopterin 3-triphosphate(4-) + Formate + proton in the cytosol. GTP Cyclohydrolase I (EC 3.5.4.16), encoded by 702444.3.3111_1.peg.
Subsystem: Tetrahydrobiopterin metabolism

- Carbon dioxide + Water <-> proton + Bicarbonate in the cytosol. Carboxylic Acid Dissociation (EC 4.2.1.1), encoded by 702444.3.peg.1835.
Subsystem: Miscellaneous

- Isopentenyl diphosphate <-> Dimethylallyl diphosphate in the cytosol. Isopentenyl-Diphosphate D-Isomerase (EC 5.3.3.2), encoded by 702444.3.peg.2257.
Subsystem: Squalene and cholesterol synthesis

- Water + Diphosphate -> proton + 2 hydrogenphosphate in the cytosol. Inorganic Diphosphatase (EC 3.6.1.1), no gene assigned.
- Water + triphosphate(5-) -> proton + hydrogenphosphate + Diphosphate in the cytosol. Inorganic Triphosphatase (EC 3.6.1.25), no gene assigned.
Subsystem: Oxidative phosphorylation

- Nicotinamide adenine dinucleotide phosphate + Protein dithiol <-> proton + Nicotinamide adenine dinucleotide phosphate - reduced + Protein disulfide in the cytosol. NADPH protein-disulfide oxidoreductase, encoded by 702444.3.peg.3626 or (702444.3.peg.569 and 702444.3.peg.570).
- Water + Peptide-L-methionine + Oxidized thioredoxin <-> Peptide-L-methionine (R)-S-oxide + Reduced thioredoxin in the cytosol. Peptide-methionine thioredoxin-disulfide S-oxidoreductase, encoded by 702444.3.peg.2607.
Subsystem: Others

- ATP + Lipoate <-> lipoyl-AMP(1-) + Diphosphate in the cytosol. RE1944 (EC 2.3.1.65), encoded by 702444.3.peg.2577.
Subsystem: Lipoate metabolism

- 2 proton + 2 superoxide -> Hydrogen peroxide + O2 in the cytosol. Superoxide Dismutase (EC 1.15.1.1), encoded by 702444.3.peg.638.
- Hydrogen peroxide + Reduced thioredoxin -> 2 Water + Oxidized thioredoxin in the cytosol. hydrogen peroxide reductase (thioredoxin) (EC 1.11.1.7), encoded by (702444.3.peg.2442 and 702444.3.peg.3078 and 702444.3.peg.3591) or 702444.3.peg.3722 or 702444.3.peg.3960 or 702444.3.peg.4484.
Subsystem: ROS detoxification

- 2-[(2R,5Z)-2-Carboxy-4-methylthiazol-5(2H)-ylidene]ethyl phosphate <-> 4-Methyl-5-[2-(phosphonooxy)ethyl]-1,3-thiazole-2-carboxylate in the cytosol. Thiazole tautomerase (TenI), encoded by 702444.3.647_3.peg.
Subsystem: Zeatin biosynthesis